Pentose phosphate pathway in Gardnerella vaginalis
Subsystem of 2702.516 (emmamglass/bacterialvaginosis_interactions), a genome-scale metabolic model of Gardnerella vaginalis. It holds 13 reactions and 17 genes.
The model file names no subsystems; reactions are grouped by the subsystem or pathway that their identifiers have in BiGG, VMH, KEGG or MetaCyc, so a group may be only a fragment of its pathway.
Gene identifiers with a prefix, such as mbj:KQ51_01759, appear to be sequence matches in KEGG and can belong to other species.

1. Ribokinase, EC 2.7.1.15
   D-Ribose + ATP <=> ADP + H+ + ribose-5-phosphate  (cytosol)
   Genes: mbj:KQ51_01759 or phau:PH4a_17015 or gva:HMPREF0424_1334

2. 5-phosphoribose pyrophosphorylase, EC 2.7.6.1
   ribose-5-phosphate + ATP <=> PRPP + AMP + H+  (cytosol)
   Genes: gva:HMPREF0424_1015 or gva:HMPREF0424_1175

3. 5-phosphoribose isomerase, EC 5.3.1.6
   ribose-5-phosphate <=> D-Ribulose5-phosphate  (cytosol)
   Genes: gva:HMPREF0424_0296

4. Erythrose-4-Phosphate Epimerase, EC 5.1.3.1
   D-Ribulose5-phosphate <=> D-Xylulose5-phosphate  (cytosol)
   Genes: gva:HMPREF0424_0803

5. Transketolase, EC 2.2.1.1
   alpha-D-Ribose 5-phosphate + D-Xylulose5-phosphate <=> Sedoheptulose7-phosphate + Glyceraldehyde3-phosphate  (cytosol)
   Genes: apv:Apar_0129 or gva:HMPREF0424_0902

6. D-Fructose 6-phosphate:D-glyceraldehyde-3-phosphate glycolaldehyde transferase, EC 2.2.1.1
   D-Xylulose5-phosphate + D-Erythrose4-phosphate <=> Glyceraldehyde3-phosphate + 6-O-phosphonato-beta-D-fructofuranose  (cytosol)
   Genes: apv:Apar_0129 or gva:HMPREF0424_0902

7. Transaldolase, EC 2.2.1.2
   Glyceraldehyde3-phosphate + Sedoheptulose7-phosphate <=> D-fructose-6-phosphate + D-Erythrose4-phosphate  (cytosol)
   Genes: gvg:HMPREF0421_20790

8. D-Xylulose 5-Phosphate D-Glyceraldehyde-3-Phosphate-Lyase (Adding Phosphate; Acetyl-Phosphate-Forming), EC 4.1.2.22, 4.1.2.9
   Phosphate + D-Xylulose5-phosphate => H2O + Glyceraldehyde3-phosphate + Acetylphosphate  (cytosol)
   Genes: gvg:HMPREF0421_20576

9. Phosphogluconate Dehydrogenase (Decarboxylating), EC 1.1.1.351, 1.1.1.44
   NADP + 6-Phospho-D-gluconate <=> NADPH + CO2 + D-Ribulose5-phosphate  (cytosol)
   Genes: gva:HMPREF0424_0180 or snu:SPNA45_01674

10. Deoxyribokinase, EC 2.7.1.15
   deoxyribose-5-phosphate + ADP + H+ <=> Thyminose + ATP  (cytosol)
   Genes: mbj:KQ51_01759 or phau:PH4a_17015 or gva:HMPREF0424_1334

11. Phosphoglucomutase, EC 5.4.2.2, 5.4.2.7
   Ribose 1-phosphate <=> alpha-D-Ribose 5-phosphate  (cytosol)
   Genes: gvh:HMPREF9231_1168 or stur:STURON_00823

12. 6-phosphoglucose dehydrogenase, EC 1.1.1.49
   NADP + beta-D-Glucose 6-phosphate <=> NADPH + H+ + 6-phospho-D-glucono-1-5-lactone  (cytosol)
   Genes: gva:HMPREF0424_0185

13. 6-Phosphogluconolactonase, EC 3.1.1.31
   6-phospho-D-glucono-1-5-lactone + H2O <=> 6-Phospho-D-gluconate + H+  (cytosol)
   Genes: gva:HMPREF0424_0183